4-aminobutanoate degradation III in an organism or community that the file does not name
Subsystem of GCA_040096145.1 (dienerlab/2026_strain_course), a genome-scale metabolic model of an organism or community that the file does not name. It holds 5 reactions and 12 genes.

1. beta-alanine:2-oxoglutarate aminotransferase, EC 2.6.1.19
   2-Oxoglutarate + beta-Alanine <=> L-Glutamate + 3-Oxopropanoate  (cytosol)
   Genes: JBBMFH010000001_1_206 or JBBMFH010000014_1_86
   KEGG R00908; MetaNetX MNXR95862

2. 4-Aminobutanoate:2-oxoglutarate aminotransferase, EC 2.6.1.19
   2-Oxoglutarate + GABA <=> L-Glutamate + 4-Oxobutanoate  (cytosol)
   Genes: JBBMFH010000001_1_206 or JBBMFH010000014_1_86
   KEGG R01648; MetaNetX MNXR95186

3. Succinate-semialdehyde:NAD+ oxidoreductase, EC 1.2.1.24
   H2O + NAD + 4-Oxobutanoate => 2 H+ + NADH + Succinate  (cytosol)
   Genes: JBBMFH010000007_1_132 or JBBMFH010000012_1_32 or JBBMFH010000012_1_91 or JBBMFH010000016_1_84 or JBBMFH010000017_1_39 or JBBMFH010000024_1_24 or JBBMFH010000029_1_24 or JBBMFH010000029_1_8 or JBBMFH010000035_1_39 or JBBMFH010000042_1_10
   KEGG R00713; MetaNetX MNXR104540

4. Succinate-semialdehyde:NADP+ oxidoreductase, EC 1.2.1.16
   H2O + NADP + 4-Oxobutanoate => 2 H+ + NADPH + Succinate  (cytosol)
   Genes: JBBMFH010000007_1_132 or JBBMFH010000012_1_32 or JBBMFH010000012_1_91 or JBBMFH010000016_1_84 or JBBMFH010000017_1_39 or JBBMFH010000024_1_24 or JBBMFH010000029_1_24 or JBBMFH010000029_1_8 or JBBMFH010000035_1_39 or JBBMFH010000042_1_10
   KEGG R00714; MetaNetX MNXR104541

5. 4-hydroxybutanoate:NADP+ oxidoreductase, EC 1.2.1.16
   H+ + NADPH + 4-Oxobutanoate => NADP + 4-Hydroxybutanoate  (cytosol)
   Genes: JBBMFH010000007_1_132 or JBBMFH010000012_1_32 or JBBMFH010000012_1_91 or JBBMFH010000016_1_84 or JBBMFH010000017_1_39 or JBBMFH010000024_1_24 or JBBMFH010000029_1_24 or JBBMFH010000029_1_8 or JBBMFH010000035_1_39 or JBBMFH010000042_1_10

Genes: JBBMFH010000007_1_132, JBBMFH010000012_1_32, JBBMFH010000012_1_91, JBBMFH010000016_1_84, JBBMFH010000017_1_39, JBBMFH010000024_1_24, JBBMFH010000029_1_24, JBBMFH010000029_1_8, JBBMFH010000035_1_39, JBBMFH010000042_1_10, JBBMFH010000001_1_206, JBBMFH010000014_1_86